Organism: Escherichia coli O127:H6 str. E2348/69
Category: Metabolite Pathway / Metabolic
Propagated by homology from SMP0001017

Description
Phospholipids are membrane components in E. coli. The major phospholipids of E. coli are phosphatidylethanolamine, phosphatidylglycerol, and cardiolipin. All phospholipids contain sn-glycerol-3-phosphate esterified with fatty acids at the sn-1 and sn-2 positions. The reaction starts from a glycerone phosphate (dihydroxyacetone phosphate) produced in glycolysis. The glycerone phosphate is transformed into an sn-glycerol 3-phosphate (glycerol 3 phosphate) by NADPH-driven glycerol-3-phosphate dehydrogenase. sn-Glycerol 3-phosphate is transformed to a 1-acyl-sn-glycerol 3-phosphate (lysophosphatidic acid). This can be achieved by an sn-glycerol-3-phosphate acyltransferase that interacts either with a long-chain acyl-CoA or with an acyl-[acp]. The 1-acyl-sn-glycerol 3-phosphate is transformed into a 1,2-diacyl-sn-glycerol 3-phosphate (phosphatidic acid) through a 1-acylglycerol-3-phosphate O-acyltransferase. This compound is then converted into a CPD-diacylglycerol through a CTP phosphatidate cytididyltransferase. CPD-diacylglycerol can be transformed either into an L-1-phosphatidylserine or an L-1-phosphatidylglycerol-phosphate through a phosphatidylserine synthase or a phosphatidylglycerophosphate synthase, respectively. The L-1-phosphatidylserine transforms into L-1-phosphatidylethanolamine through a phosphatidylserine decarboxylase. On the other hand, L-1-phosphatidylglycerol-phosphate gets transformed into an L-1-phosphatidyl-glycerol through a phosphatidylglycerophosphatase. These 2 products combine to produce a cardiolipin and an ethanolamine. The L-1 phosphatidyl-glycerol can also interact with cardiolipin synthase resulting in a glycerol and a cardiolipin.

References
PMID 8041620, PMID 9278503, PMID 16738553, PMID 10074094, PMID 6251087, PMID 6997313, PMID 1557036, PMID 2995358, PMID 2002065, PMID 9205837, PMID 3042771, PMID 7610040, PMID 2846511, PMID 8940025, PMID 9097039

Pathway: Phospholipid Biosynthesis (SMP0464791)